One subsystem of phaeogem Ectocarpus sp2 MALE, a genome-scale metabolic model of Ectocarpus: 6 reactions and 22 genes.

1. UTP:alpha-D-glucose-1-phosphate uridylyltransferase
   UTP + α-D-glucopyranose 1-phosphate + H+ ⇌ UDP-α-D-glucose + diphosphate  (cytosol)
   Genes: (Ecto_sp2_M_contig1225_1683_1) or (Ecto_sp2_M_contig15330_3528_1) or (Ecto_sp2_M_contig11295_1003_1) or (Ecto_sp2_M_contig755_14570_1) or (Ecto_sp2_M_contig10481_385_1) or (Ecto_sp2_M_contig1587_3796_1)

2. UDPglucose 4-epimerase
   UDP-α-D-glucose ⇌ UDP-α-D-galactose  (cytosol)
   Genes: (Ecto_sp2_M_contig7306_14317_1) or (Ecto_sp2_M_contig2713_7479_1 and Ecto_sp2_M_contig13126_2259_1) or (Ecto_sp2_M_contig27943_7644_1)

3. UTP-monosaccharide-1-phosphate uridylyltransferase
   H+ + α-D-galactose 1-phosphate + UTP ⇌ UDP-α-D-galactose + diphosphate  (cytosol)
   Genes: (Ecto_sp2_M_contig1225_1683_1) or (Ecto_sp2_M_contig755_14570_1) or (Ecto_sp2_M_contig11295_1003_1) or (Ecto_sp2_M_contig10481_385_1)

4. alpha-galactosidase
   stachyose + H2O → raffinose + α-D-galactopyranose  (cytosol)
   Genes: Ecto_sp2_M_contig1076_607_1

5. ATP:D-galactose 1-phosphotransferase
   α-D-galactopyranose + ATP ⇌ H+ + α-D-galactose 1-phosphate + ADP  (cytosol)
   Genes: (Ecto_sp2_M_contig8385_15386_1) or (Ecto_sp2_M_contig1316_2274_1) or (Ecto_sp2_M_contig6018_12813_1) or (Ecto_sp2_M_contig883_15814_1) or (Ecto_sp2_M_contig15914_3820_1) or (Ecto_sp2_M_contig3625_9283_1) or (Ecto_sp2_M_contig4175_10192_1) or (Ecto_sp2_M_contig342_8909_1 and Ecto_sp2_M_contig272_7493_1) or (Ecto_sp2_M_contig3625_9283_1 and Ecto_sp2_M_contig1534_3533_1 and Ecto_sp2_M_contig4175_10192_1) or (Ecto_sp2_M_contig12825_2069_1) or (Ecto_sp2_M_contig342_8909_1 and Ecto_sp2_M_contig1316_2274_1 and Ecto_sp2_M_contig272_7493_1 and Ecto_sp2_M_contig883_15814_1)

6. raffinose alpha-galactosidase
   raffinose + H2O → α-D-galactopyranose + sucrose  (cytosol)
   Genes: Ecto_sp2_M_contig1076_607_1

Subsystem: stachyose degradation